A KEGG organism pathway
Organism: Staphylococcus aureus subsp. aureus ECT-R 2 (MSSA) (Prokaryotes > Bacteria > Bacilli > Staphylococcus)
The steps and any description are KEGG's general ones. This genome's genes are matched to them by orthology.

Interactions and regulation (reference wiring, genes placed by orthology)
Key: -> activation, -| inhibition, => induced expression, =| repressed expression, --- binding, -+- dissociation, ..> indirect effect, -/- lost interaction, ... state change.
Orthophosphate is linked to the complex of pstB + pstA + pstC + pstS (relation type not given)
Orthophosphoric monoester is linked to the complex of phnC + phnE + phnD (relation type not given)
Teichoic acid is linked to the complex of ECTR2_1742 [tagH]/ECTR2_589 [tagH] + ECTR2_1741 [tagG]/ECTR2_590 [tagG] (relation type not given)
Hemine is linked to the complex of ECTR2_2219 [hrtA] + ECTR2_2220 [hrtB] (relation type not given)
Spermidine/Putrescine is linked to the complex of ECTR2_954 [potA] + ECTR2_955 [potB] + ECTR2_956 [potC] + ECTR2_957 [potD] (relation type not given)
Molybdate is linked to the complex of ECTR2_2138 [modC] + modB + modA (relation type not given)
L-Cystine is linked to the complex of ECTR2_2271 [tcyC] + ECTR2_2272 [tcyB] + ECTR2_2273 [tcyA] (relation type not given)
Bacitracin is linked to the complex of ECTR2_2553 [bceA] + ECTR2_2554 [bceB] (relation type not given)
L-Arginine/L-Lysine/L-Histidine is linked to the complex of ECTR2_1700 [artQ] + ECTR2_1699 [artR] (relation type not given)
Maltose/Maltodextrin is linked to ECTR2_174 [msmX] (relation type not given)
Betaine/Choline/L-Proline is linked to the complex of proV/ECTR2_672 [opuA] + ECTR2_673 [opuC]/ECTR2_2303 [opuBD]/ECTR2_2305 [opuBD] + ECTR2_2304 [opuC]/ECTR2_673 [opuC] (relation type not given)
Galactose oligosaccharide/Cyclomaltodextrin/Maltodextrin is linked to the complex of ECTR2_174 [msmX] + ECTR2_177 [ganQ] + ECTR2_176 [ganP] + ECTR2_175 [cycB] (relation type not given)
Bacitracin is linked to the complex of ECTR2_2477 [braD] + ECTR2_2476 [braE] (relation type not given)
Colistin sulfate/Polymyxin B is linked to the complex of ECTR2_612 [vraF] + ECTR2_613 [vraG] (relation type not given)
Melibiose/Raffinose/Isomaltotriose is linked to ECTR2_174 [msmX] (relation type not given)
Mannitol/D-Sorbitol is linked to ECTR2_174 [msmX] (relation type not given)
D-Methionine is linked to the complex of ECTR2_395 [metN]/ECTR2_764 [metN] + ECTR2_396 [metI]/ECTR2_765 [metI] + ECTR2_397 [metQ]/ECTR2_766 [metQ] (relation type not given)
Sucrose/Maltose/alpha,alpha-Trehalose is linked to ECTR2_174 [msmX] (relation type not given)
Oligopeptide is linked to the complex of oppF + ECTR2_843 [oppD] + ECTR2_842 [oppC] + ECTR2_841 [oppB] + ECTR2_845 [oppA] (relation type not given)
Nickel(2+) is linked to the complex of ECTR2_2320 [nikE] + ECTR2_2321 [nikD] + ECTR2_2322 [nikC] + ECTR2_2323 [nikB] + nikA (relation type not given)
Cellobiose is linked to ECTR2_174 [msmX] (relation type not given)
alpha-1,5-L-Arabinobiose/alpha-1,5-L-Arabinotriose/alpha-1,5-L-Arabinotetraose is linked to ECTR2_174 [msmX] (relation type not given)
Chitobiose is linked to ECTR2_174 [msmX] (relation type not given)
Fe(III)dicitrate is linked to the complex of ECTR2_2038 [fecB] + ECTR2_2037 [fecC] + ECTR2_2036 [fecD] (relation type not given)
Manganese is linked to the complex of ECTR2_585 [mntA] + ECTR2_584 [mntB] + ECTR2_583 [mntC] (relation type not given)
D-Glucose/D-Mannose is linked to ECTR2_174 [msmX] (relation type not given)
Zinc cation is linked to the complex of ECTR2_1406 [znuC] + ECTR2_1405 [znuB] + ECTR2_2265 [znuA] (relation type not given)
Biotin is linked to ECTR2_2143 [bioY] (relation type not given)
Biotin is linked to the complex of ECTR2_2082 [ecfT]/ECTR2_2536 [ecfT]/ECTR2_931 [ecfT] + ECTR2_2084 [ecfA1] + ECTR2_2143 [bioY] + ECTR2_2083 [ecfA2] (relation type not given)

Genes
modA (ECTR2_2140): molybdate ABC transporter, periplasmic molybdate-binding protein [K02020]
modB (ECTR2_2139): molybdate ABC transporter, permease protein [K02018]
ECTR2_2138: ABC transporter family protein [K02017; EC 7.3.2.5]
ECTR2_957: bacterial extracellular solute-binding family protein [K11069]
ECTR2_956: binding-protein-dependent transport system inner membrane component family protein [K11070]
ECTR2_955: binding-protein-dependent transport system inner membrane component family protein [K11071]
ECTR2_954: ABC transporter family protein [K11072; EC 7.6.2.11]
ECTR2_2304: glycine betaine/carnitine/choline-binding (Osmoprotectant-binding protein) [K05845]
ECTR2_673: choline transport system permease protein opuBB [K05845, K05846]
ECTR2_2303: glycine betaine/carnitine/choline transport system permease proteinopuCD [K05846]
ECTR2_2305: glycine betaine/carnitine/choline transport system permease proteinopuCB [K05846]
proV (ECTR2_2306): glycine betaine/carnitine/choline transport ATP-binding protein opuCA [K05847; EC 7.6.2.9]
ECTR2_672: choline transport ATP-binding protein opuBA. domain protein [K05847; EC 7.6.2.9]
ECTR2_174: uncharacterized ABC transporter ATP-binding protein ycjV [K10112; EC 7.5.2.-]
ECTR2_175: bacterial extracellular solute-binding family protein [K15770]
ECTR2_176: maltose transport system permease protein malF [K15771]
ECTR2_177: binding-protein-dependent transport system inner membrane component family protein [K15772]
ECTR2_230: high affinity ribose transport protein rbsD [K06726; EC 5.4.99.62]
pstS (ECTR2_1246): phosphate binding family protein [K02040]
pstC (ECTR2_1245): phosphate ABC transporter, permease protein PstC [K02037]
pstA (ECTR2_1244): phosphate ABC transporter, permease protein PstA [K02038]
pstB (ECTR2_1243): phosphate ABC transporter, ATP-binding protein [K02036; EC 7.3.2.1]
phnD (ECTR2_99): phosphate/phosphite/phosphonate ABC transporters, periplasmic binding family protein [K02044]
phnE (ECTR2_96): phosphonate ABC transporter, permease protein PhnE [K02042]
phnE (ECTR2_97): phosphonate ABC transporter, permease protein PhnE [K02042]
phnC (ECTR2_98): phosphonate ABC transporter, ATP-binding protein [K02041; EC 7.3.2.2]
ECTR2_2273: L-cystine-binding protein tcyA [K02424]
ECTR2_2272: L-cystine transport system permease protein tcyB [K10009]
ECTR2_2271: L-cystine import ATP-binding protein tcyC [K10010; EC 7.4.2.1]
ECTR2_1700: amino ABC transporter, permease protein, 3-TM region, His/Glu/Gln/Arg/opine family domain protein [K17077, K23059]
ECTR2_1699: L-cystine import ATP-binding protein tcyC [K23060; EC 7.4.2.1]
ECTR2_397: NLPA lipofamily protein [K02073]
ECTR2_766: NLPA lipofamily protein [K02073]
ECTR2_396: D-methionine transport system permease protein metI [K02072]
ECTR2_765: D-methionine transport system permease protein metI [K02072]
ECTR2_395: methionine import ATP-binding protein metN [K02071]
ECTR2_764: ABC transporter family protein [K02071]
ECTR2_845: bacterial extracellular solute-binding proteins, family 5 Middle family protein [K15580]
ECTR2_841: oligopeptide transport system permease protein oppB [K15581]
ECTR2_842: oligopeptide transport system permease protein oppC [K15582]
ECTR2_843: oligopeptide transport ATP-binding protein oppD [K15583]
oppF (ECTR2_844): oppF [K10823]
nikA (ECTR2_2324): nickel ABC transporter, periplasmic nickel-binding protein [K15584]
ECTR2_2323: binding-protein-dependent transport system inner membrane component family protein [K15585]
ECTR2_2322: binding-protein-dependent transport system inner membrane component family protein [K15586]
ECTR2_2321: oligopeptide transport ATP-binding protein oppD. domain protein [K15587; EC 7.2.2.11]
ECTR2_2320: ABC transporter family protein [K10824; EC 7.2.2.11]
ECTR2_2038: ferrichrome-binding protein [K23181]
ECTR2_2036: iron(III) dicitrate transport system permease protein fecD [K23182]
ECTR2_2037: fecCD transport family protein [K23183]
ECTR2_583: manganese ABC transporter substrate-binding lipoprotein (Adhesin B) (Saliva-binding protein) [K19975]
ECTR2_584: manganese transport system membrane protein [K19976]
ECTR2_585: manganese transport system ATP-binding protein [K19973; EC 7.2.2.5]
ECTR2_2265: conserved hypothetical protein [K09815]
ECTR2_1405: hydrophobic membrane protein ZurM [K09816]
ECTR2_1406: zinc uptake system ATP-binding protein zurA [K09817; EC 7.2.2.20]
ECTR2_2143: transmembranal protein BioY [K03523]
ECTR2_2082: cobalt transport family protein [K16785]
ECTR2_2536: cobalt transport family protein [K16785]
ECTR2_931: cobalt transport family protein [K16785]
ECTR2_2084: recF/RecN/SMC N terminal domain protein [K16786; EC 7.-.-.-]
ECTR2_2083: ABC transporter family protein [K16787; EC 7.-.-.-]
ECTR2_1741: teichoic acid ABC superfamily ATP binding cassette transporter, membrane protein [K09692]
ECTR2_590: ABC-2 type transporter family protein [K09692]
ECTR2_1742: teichoic acid translocation ATP-binding protein tagH [K09693; EC 7.5.2.4]
ECTR2_589: O-antigen export system ATP-binding protein rfbB [K09693; EC 7.5.2.4]
ECTR2_2220: permease family protein [K09813]
ECTR2_2219: macrolide export ATP-binding/permease protein macB . domain protein [K09814; EC 7.6.2.-]
ECTR2_2554: permease family protein [K11632]
ECTR2_2553: bacitracin export ATP-binding protein bceA [K11631]
ECTR2_2379: putative membrane protein [K16916]
ECTR2_2378: ABC transporter family protein [K16917]
ECTR2_2476: permease family protein [K19084]
ECTR2_2477: ABC transporter family protein [K19083]
ECTR2_613: ABC transporter permease [K19080]
ECTR2_612: bacitracin export ATP-binding protein bceA [K19079]
ECTR2_2288: ABC transporter transmembrane region family protein [K14698; EC 7.-.-.-]
ECTR2_2287: ABC transporter family protein [K14699; EC 7.-.-.-]
ECTR2_595: ABC transporter transmembrane region family protein [K18104; EC 7.6.2.2]
ECTR2_637: ABC transporter family protein [K16012]
ECTR2_636: ABC transporter transmembrane region family protein [K16013]

Compounds on the reference map, across all species
Orthophosphate; L-Glutamate; D-Glucose; Heme; Manganese; Glycine; Zinc cation; L-Alanine; L-Lysine; L-Aspartate; Glutathione; Sulfate; L-Arginine; L-Glutamine; L-Serine; Copper; L-Ornithine; L-Phenylalanine; Urea; Nitrite; Sucrose; sn-Glycerol 3-phosphate; D-Fructose; Oligopeptide; Dipeptide; Choline; Glycerol; Biotin; D-Ribose; L-Leucine; Putrescine; L-Histidine; myo-Inositol; N-Acetyl-D-glucosamine; L-Proline; L-Amino acid; D-Mannose; Cobalt ion; D-Xylose; L-Valine; Cellobiose; L-Threonine; Maltose; Adenosine; Lactose; Nitrate; Taurine; Riboflavin; L-Arabinose; HCO3-; Nickel; Inosine; Uridine; Spermidine; Thiosulfate; Deoxyguanosine; D-Galacturonate; Lipopolysaccharide; Thiamine; Xylitol; Guanosine; Mannitol; L-Isoleucine; 5-Aminolevulinate; Pectate; Cytidine; Carnitine; L-Cystine; Raffinose; Erythritol; Deoxyuridine; Deoxyadenosine; Betaine; D-Sorbitol; D-Methionine; Phospholipid; Deoxycytidine; Choline sulfate; Cyclomaltodextrin; alpha,alpha-Trehalose; Orthophosphoric monoester; Hydroxyproline; Inositol 1-phosphate; 4-Trimethylammoniobutanoate; 4-Amino-5-hydroxymethyl-2-methylpyrimidine; Sodium cation; Cyanate; D-Allose; Phthalate; Xylobiose; Bacitracin; Chitobiose; Nopaline; D-Rhamnose; Xanthosine; Lipoprotein; Maltotriose; Maltodextrin; Oleandomycin; Isomaltotriose; Digalacturonate; 2-Aminoethylphosphonate; Galactose oligosaccharide; Methyl beta-D-galactoside; (E)-4-(Trimethylammonio)but-2-enoate; Octopine; Ciprofloxacin; Melibiose; Deoxyinosine; Vitamin B12; Fe(III)hydroxamate; Fe(III)dicitrate; Fe-enterobactin; Molybdate; Norfloxacin; Capsular polysaccharide; Lipo-oligosaccharide; Teichoic acid; Hemine; Sparfloxacin; Moxifloxacin; Polymyxin B; Colistin sulfate; Fe2+; Fe3+; Alkanesulfonate; Coelichelin; AI-2; Mannopine; Nickel(2+); N-Formyl-4-amino-5-aminomethyl-2-methylpyrimidine; alpha-1,5-L-Arabinobiose; alpha-1,5-L-Arabinotriose; alpha-1,5-L-Arabinotetraose; Aldotetraouronic acid; Tungstate; D-Galactofuranose; S-Methyl-L-cysteine; Maltotetraose

Name of this pathway: ABC transporters - Staphylococcus aureus subsp. aureus ECT-R 2 (MSSA)
KEGG pathway suc02010
Class: Environmental Information Processing > Membrane transport

The ATP-binding cassette (ABC) transporters form one of the largest known protein families, and are widespread in bacteria, archaea, and eukaryotes. They couple ATP hydrolysis to active transport of a wide variety of substrates such as ions, sugars, lipids, sterols, peptides, proteins, and drugs. The structure of a prokaryotic ABC transporter usually consists of three components; typically two integral membrane proteins each having six transmembrane segments, two peripheral proteins that bind and hydrolyze ATP, and a periplasmic (or lipoprotein) substrate-binding protein. Many of the genes for the three components form operons as in fact observed in many bacterial and archaeal genomes. On the other hand, in a typical eukaryotic ABC transporter, the membrane spanning protein and the ATP-binding protein are fused, forming a multi-domain protein with the membrane-spanning domain (MSD) and the nucleotide-binding domain (NBD).
